One subsystem of Unconfirmed_Organism:_Genus_species_SEED_model (diCenzo-GC/M14_genome_analyses), a genome-scale metabolic model of an organism or community that the file does not name: 12 reactions and 33 genes.
The model file names no subsystems; reactions are grouped by the subsystem or pathway that their identifiers have in BiGG, VMH, KEGG or MetaCyc, so a group may be only a fragment of its pathway.

1. phosphate oxaloacetate carboxy lyase adding phosphatephosphoenolpyruvate forming, EC 4.1.1.31
   Phosphate + Oxaloacetate + H+ <-> H2O + CO2 + Phosphoenolpyruvate  (cytosol_0)
   Genes: BLJAPNOD_01050

2. ATP pyruvate phosphate phosphotransferase, EC 2.7.9.1
   ATP + Phosphate + Pyruvate <-> PPi + AMP + Phosphoenolpyruvate + 2 H+  (cytosol_0)
   Genes: BLJAPNOD_03756 or CDS_3685

3. (S)-Lactaldehyde:NADP+ oxidoreductase, EC 1.1.1.283, 1.2.1.49
   NADP + L-Lactaldehyde <-> NADPH + H+ + 2-Oxopropanal  (cytosol_0)
   Genes: BLJAPNOD_00328

4. S Lactoylglutathione methylglyoxal lyase isomerizing, EC 4.4.1.5
   (R)-S-Lactoylglutathione <-> GSH + 2-Oxopropanal  (cytosol_0)
   Genes: CDS_2924 or CDS_6141 or BLJAPNOD_02977 or BLJAPNOD_06227 or BLJAPNOD_04383 or BLJAPNOD_03946

5. (S)-lactaldehyde:NAD+ oxidoreductase, EC 1.2.1.-, 1.2.1.21, 1.2.1.22
   H2O + NAD + L-Lactaldehyde <-> NADH + 2 H+ + L-Lactate  (cytosol_0)
   Genes: (BLJAPNOD_00692 or BLJAPNOD_01750 or BLJAPNOD_01749) or (BLJAPNOD_04097 and BLJAPNOD_04097)

6. (S)-Lactate:ferricytochrome-c 2-oxidoreductase, EC 1.1.2.3
   2 Cytochrome c3+ + L-Lactate <-> Pyruvate + 2 H+ + 2 Cytochrome c2+  (cytosol_0)
   Genes: CDS_1750 or BLJAPNOD_01782

7. S lactate acetaldehyde lyase formate forming, EC 4.1.2.36
   L-Lactate <-> Formate + Acetaldehyde  (cytosol_0)
   Genes: CDS_4655 or BLJAPNOD_04731

8. Acetyl phosphate phosphohydrolase, EC 3.6.1.7
   H2O + Acetylphosphate -> Phosphate + Acetate + H+  (cytosol_0)
   Genes: BLJAPNOD_05905

9. S Lactoylglutathione hydrolase, EC 3.1.2.6
   H2O + (R)-S-Lactoylglutathione -> GSH + H+ + D-Lactate  (cytosol_0)
   Genes: CDS_1363 or BLJAPNOD_01392 or CDS_1581 or BLJAPNOD_06670 or CDS_3677 or BLJAPNOD_01730 or CDS_3622 or BLJAPNOD_06664

10. acetyl CoA glyoxylate C acetyltransferase thioester hydrolysing carboxymethyl forming, EC 2.3.3.9, 4.1.3.2
   H2O + Acetyl-CoA + Glyoxalate -> CoA + H+ + L-Malate  (cytosol_0)
   Genes: CDS_556 or BLJAPNOD_00567

11. S malate NAD plus oxidoreductase decarboxylating, EC 1.1.1.38, 1.1.1.39
   NAD + L-Malate -> NADH + CO2 + Pyruvate  (cytosol_0)
   Genes: CDS_2620 or BLJAPNOD_02664

12. (S)-Malate:NADP+ oxidoreductase(oxaloacetate-decarboxylating), EC 1.1.1.40
   NADP + L-Malate -> NADPH + CO2 + Pyruvate  (cytosol_0)
   Genes: CDS_211 or BLJAPNOD_00217

Genes: BLJAPNOD_01050, BLJAPNOD_00328, CDS_1750, BLJAPNOD_01782, BLJAPNOD_00692, BLJAPNOD_01750, BLJAPNOD_01749, BLJAPNOD_04097, BLJAPNOD_03756, CDS_3685, CDS_2620, BLJAPNOD_02664, BLJAPNOD_05905, CDS_211, BLJAPNOD_00217, CDS_4655, BLJAPNOD_04731, CDS_1363, BLJAPNOD_01392, CDS_1581, BLJAPNOD_06670, CDS_3677, BLJAPNOD_01730, CDS_3622, BLJAPNOD_06664, CDS_556, BLJAPNOD_00567, CDS_2924, CDS_6141, BLJAPNOD_02977, BLJAPNOD_06227, BLJAPNOD_04383, BLJAPNOD_03946

Subsystem: Pyruvate metabolism